Anthocyanin biosynthesis in Lacticaseibacillus rhamnosus
Subsystem of Lactobacillus rhamnosus strain Lrh26 (Tjmoutinho/Lactobacillus), a genome-scale metabolic model of Lacticaseibacillus rhamnosus. It holds 6 reactions and 1 gene.
The model file names no subsystems; reactions are grouped by the subsystem or pathway that their identifiers have in BiGG, VMH, KEGG or MetaCyc, so a group may be only a fragment of its pathway.

1. hydroxycinnamoyl-CoA:anthocyanidin 3,5-diglucoside 5-O-glucoside-6'''-O-hydroxycinnamoyltransferase (rxn07670_c), EC 2.3.1.153
   4-Coumaroyl-CoA + Pelargonin <-> CoA + Pelargonidin 3-O-beta-D-glucoside 5-O-(6-coumaroyl-beta-D-glucoside)  (cytosol)
   Genes: 47715_._142_._peg_._2610

2. hydroxycinnamoyl-CoA:anthocyanidin 3,5-diglucoside 5-O-glucoside-6'''-O-hydroxycinnamoyltransferase (rxn07721_c), EC 2.3.1.153
   Caffeoyl-CoA + Cyanin <-> CoA + Cyanidin 3-glucoside 5-caffeoylglucoside  (cytosol)
   Genes: 47715_._142_._peg_._2610

3. hydroxycinnamoyl-CoA:anthocyanidin 3,5-diglucoside 5-O-glucoside-6'''-O-hydroxycinnamoyltransferase (rxn07734_c), EC 2.3.1.153
   Caffeoyl-CoA + Delphin <-> CoA + Delphinidin 3-glucoside 5-caffoyl-glucoside  (cytosol)
   Genes: 47715_._142_._peg_._2610

4. hydroxycinnamoyl-CoA:anthocyanidin 3,5-diglucoside 5-O-glucoside-6'''-O-hydroxycinnamoyltransferase (rxn07673_c), EC 2.3.1.153
   4-Coumaroyl-CoA + Delphin <-> CoA + Delphinidin 3-O-beta-D-glucoside 5-O-(6-coumaroyl-beta-D-glucoside)  (cytosol)
   Genes: 47715_._142_._peg_._2610

5. hydroxycinnamoyl-CoA:anthocyanidin 3,5-diglucoside 5-O-glucoside-6'''-O-hydroxycinnamoyltransferase (rxn07720_c), EC 2.3.1.153
   Caffeoyl-CoA + Pelargonin <-> CoA + Pelargonidin 3-glucoside 5-caffeoylglucoside  (cytosol)
   Genes: 47715_._142_._peg_._2610

6. hydroxycinnamoyl-CoA:anthocyanidin 3,5-diglucoside 5-O-glucoside-6'''-O-hydroxycinnamoyltransferase (rxn07672_c), EC 2.3.1.153
   4-Coumaroyl-CoA + Cyanin <-> CoA + Cyanidin 3-O-beta-D-glucoside 5-O-(6-coumaroyl-beta-D-glucoside)  (cytosol)
   Genes: 47715_._142_._peg_._2610